One subsystem of KBase model GCF_000008765.1, a genome-scale metabolic model of Clostridium acetobutylicum ATCC 824: 13 reactions and 6 genes.
The model file names no subsystems; reactions are grouped by the subsystem or pathway that their identifiers have in BiGG, VMH, KEGG or MetaCyc, so a group may be only a fragment of its pathway.

1. chorismate:L-glutamine aminotransferase, EC 2.6.1.85
   L-Glutamine + Chorismate <-> L-Glutamate + ADC  (cytosol)
   Genes: CA_C3162

2. 7,8-dihydropteroate:L-glutamate ligase (ADP-forming), EC 6.3.2.12, 6.3.2.17
   ATP + L-Glutamate + Dihydropteroate -> ADP + Phosphate + H+ + Dihydrofolate  (cytosol)
   Genes: CA_C2398

3. Tetrahydrofolate:L-glutamate gamma-ligase (ADP-forming), EC 6.3.2.17
   ATP + L-Glutamate + Tetrahydrofolate -> ADP + Phosphate + H+ + THF-L-glutamate  (cytosol)
   Genes: CA_C2398

4. 4-amino-4-deoxychorismate pyruvate-lyase, EC 4.1.3.38
   ADC -> Pyruvate + H+ + ABEE  (cytosol)

5. 2-amino-4-hydroxy-6-hydroxymethyl-7,8-dihydropteridine-diphosphate:4-aminobenzoate 2-amino-4-hydroxydihydropteridine-6-methenyltransferase, EC 2.5.1.15
   ABEE + 2-Amino-4-hydroxy-6-hydroxymethyl-7-8-dihydropteridinediphosphate -> PPi + H+ + Dihydropteroate  (cytosol)
   Genes: CA_C2926

6. 2-amino-4-hydroxy-6-hydroxymethyl-7,8-dihydropteridine:4-aminobenzoate 2-amino-4-hydroxydihydropteridine-6-methenyltransferase, EC 2.5.1.15
   ABEE + 6-hydroxymethyl dihydropterin <-> H2O + Dihydropteroate  (cytosol)
   Genes: CA_C2926

7. GTP 8,9-hydrolase, EC 3.5.4.16
   H2O + GTP -> Formamidopyrimidine nucleoside triphosphate  (cytosol)
   Genes: CA_C3626

8. formamidopyrimidine nucleoside triphosphate amidohydrolase, EC 3.5.4.16
   H2O + Formamidopyrimidine nucleoside triphosphate <-> Formate + H+ + 2,5-Diaminopyrimidine nucleoside triphosphate  (cytosol)
   Genes: CA_C3626

9. 2,5-Diaminopyrimidine nucleoside triphosphate mutase, EC 3.5.4.16
   2,5-Diaminopyrimidine nucleoside triphosphate <-> 2,5-Diamino-6-(5'-triphosphoryl-3',4'-trihydroxy-2'-oxopentyl)- amino-4-oxopyrimidine  (cytosol)
   Genes: CA_C3626

10. 2-Amino-4-hydroxy-6-(erythro-1,2,3-trihydroxypropyl) dihydropteridine triphosphate hydrolase, EC 3.5.4.16
   2,5-Diamino-6-(5'-triphosphoryl-3',4'-trihydroxy-2'-oxopentyl)- amino-4-oxopyrimidine -> H2O + 7,8-Dihydroneopterin 3'-triphosphate  (cytosol)
   Genes: CA_C3626

11. 2-Amino-4-hydroxy-6-(erythro-1,2,3-trihydroxypropyl) dihydropteridine triphosphate phosphohydrolase (alkaline optimum), EC 3.1.3.1
   3 H2O + 7,8-Dihydroneopterin 3'-triphosphate -> 3 Phosphate + 3 H+ + Dihydroneopterin  (cytosol)
   Genes: CA_C2925

12. 2-amino-4-hydroxy-6-(D-erythro-1,2,3-trihydroxypropyl)-7,8-dihydropteridine glycolaldehyde-lyase, EC 4.1.2.25
   Dihydroneopterin <-> Glycolaldehyde + 6-hydroxymethyl dihydropterin  (cytosol)
   Genes: CA_C2927

13. ATP:2-amino-4-hydroxy-6-hydroxymethyl-7,8-dihydropteridine 6'-pyrophosphotransferase, EC 2.7.6.3
   ATP + 6-hydroxymethyl dihydropterin <-> AMP + H+ + 2-Amino-4-hydroxy-6-hydroxymethyl-7-8-dihydropteridinediphosphate  (cytosol)
   Genes: CA_C2927

Genes: CA_C2926, CA_C2927, CA_C3626, CA_C2925, CA_C3162, CA_C2398

Subsystem: Folate biosynthesis